metaCycRxns (SysBioChalmers/RAVEN): phytosterol biosynthesis (plants)
Organism: an organism or community that the file does not name
35 reactions.

1. rxn07315, EC 5.3.3.5
   24-Methylene lophenol ⇌ 4alpha-Methylfecosterol
   Evidence: PMID 9862498

2. rxn07312, EC 2.1.1.41
   Cycloartenol + S-Adenosyl-L-methionine → S-Adenosyl-homocysteine + 24-Methylenecycloartanol + H+

3. RXN-11926
   24-Methylenecycloartanol + 2 FERROCYTOCHROME-B5 + O2 + 2 H+ → 24-methylene-9beta-9,19-cyclolanostane-3beta,28-diol + 2 Cytochromes-B-Oxidized + H2O

4. RXN-11925
   24-methylene-9beta-9,19-cyclolanostane-3beta,28-diol + 2 FERROCYTOCHROME-B5 + O2 + 2 H+ → (3beta,4alpha)-3-hydroxy-24-methylene-9,19-cycloanostan-28-one + 2 Cytochromes-B-Oxidized + 2 H2O

5. RXN-11927
   (3beta,4alpha)-3-hydroxy-24-methylene-9,19-cycloanostan-28-one + 2 FERROCYTOCHROME-B5 + O2 + H+ → (3beta,4alpha)-3-hydroxy-24-methylene-9,19-cyclolanostan-28-oic acid + 2 Cytochromes-B-Oxidized + H2O

6. RXN-11928
   (3beta,4alpha)-3-hydroxy-24-methylene-9,19-cyclolanostan-28-oic acid + NAD → CO2 + (4alpha,5alpha,9beta)-4,14-dimethyl-9,19-cycloergost-24(28)-en-3-one + NADH

7. RXN-11929, EC 1.1.1.270
   (4alpha,5alpha,9beta)-4,14-dimethyl-9,19-cycloergost-24(28)-en-3-one + NADPH + H+ → Cycloeucalenol + NADP

8. Cycloeucalenol lyase (cyclopropane-decyclizing), EC 5.5.1.9
   Cycloeucalenol → Obtusifoliol

9. RXN-19831
   Obtusifoliol + O2 + Red-NADPH-Hemoprotein-Reductases → 30-hydroxyobtusifoliol + Flavin + H2O

10. RXN-19832
   30-hydroxyobtusifoliol + O2 + Red-NADPH-Hemoprotein-Reductases → 30-oxoobtusifoliol + Flavin + 2 H2O

11. RXN-19833
   30-oxoobtusifoliol + O2 + Red-NADPH-Hemoprotein-Reductases → delta8,14 -Sterol + Formate + Flavin + H+ + H2O

12. 4alpha-methyl-5alpha-ergosta-8,14,24(28)-trien-3beta-ol Delta14 reductase, EC 1.3.1.70
   delta8,14 -Sterol + NADPH + H+ → 4alpha-Methylfecosterol + NADP
   Evidence: PMID 15377227

13. RXN-11930
   24-Methylene lophenol + 2 FERROCYTOCHROME-B5 + O2 + 2 H+ → 4alpha-(hydroxymethyl)-5alpha-ergosta-7,24(28)-dien-3beta-ol + 2 Cytochromes-B-Oxidized + H2O

14. RXN-11931
   4alpha-(hydroxymethyl)-5alpha-ergosta-7,24(28)-dien-3beta-ol + 2 FERROCYTOCHROME-B5 + O2 + 2 H+ → (3beta,4alpha,5alpha)-3-hydroxyergosta-7,24(28)-diene-4-carbaldehyde + 2 Cytochromes-B-Oxidized + 2 H2O

15. RXN-11932
   (3beta,4alpha,5alpha)-3-hydroxyergosta-7,24(28)-diene-4-carbaldehyde + 2 FERROCYTOCHROME-B5 + O2 + H+ → (3beta,4alpha,5alpha)-3-hydroxyergosta-7,24(28)-diene-4-carboxylate + 2 Cytochromes-B-Oxidized + H2O

16. RXN-11933
   (3beta,4alpha,5alpha)-3-hydroxyergosta-7,24(28)-diene-4-carboxylate + NAD → CO2 + episterone + NADH

17. RXN-11934
   episterone + NADPH + H+ → Episterol + NADP

18. C-5 sterol desaturase, EC 1.14.19.20
   Episterol + 2 FERROCYTOCHROME-B5 + O2 + 2 H+ → 5-Dehydroepisterol + 2 Cytochromes-B-Oxidized + 2 H2O

19. RXN-707, EC 1.3.1.21
   5-Dehydroepisterol + NADPH + H+ → 24-Methylenecholesterol + NADP

20. RXN-4222
   24-Methylenecholesterol → 24-methyldesmosterol
   Evidence: PMID 9761794, 11437378

21. RXN-8353
   24-methyldesmosterol + A(H2) → an oxidized electron carrier + (24S)-24-methyl-5-cholestene-3beta-ol

22. RXN-8352, EC 1.14.19.41
   (24S)-24-methyl-5-cholestene-3beta-ol + O2 + Red-NADPH-Hemoprotein-Reductases → Brassicasterol + Flavin + 2 H2O

23. RXN-708
   24-methyldesmosterol + NADPH + H+ → Campesterol + NADP
   Evidence: PMID 11437378, 9761794

24. RXN-4242
   Campesterol + NADP → crinosterol + NADPH + H+
   Evidence: PMID 11319028

25. S-adenosyl-L-methionine:24-methylenelophenol C-methyltransferase, EC 2.1.1.143
   24-Methylene lophenol + S-Adenosyl-L-methionine → S-Adenosyl-homocysteine + 24-Ethylidene lophenol + H+

26. RXN-11935
   24-Ethylidene lophenol + 2 FERROCYTOCHROME-B5 + O2 + 2 H+ → (24Z)-4alpha-(hydroxymethyl)-5alpha-stigmasta-7,24(28)-dien-3beta-ol + 2 Cytochromes-B-Oxidized + H2O

27. RXN-11936
   (24Z)-4alpha-(hydroxymethyl)-5alpha-stigmasta-7,24(28)-dien-3beta-ol + 2 FERROCYTOCHROME-B5 + O2 + 2 H+ → (24Z)-3beta-hydroxy-5alpha-stigmasta-7,24(28)-diene-4alpha-carbaldehyde + 2 Cytochromes-B-Oxidized + 2 H2O

28. RXN-11937
   (24Z)-3beta-hydroxy-5alpha-stigmasta-7,24(28)-diene-4alpha-carbaldehyde + 2 FERROCYTOCHROME-B5 + O2 + H+ → (24Z)-4alpha-carboxy-stigmasta-7,24(241)-dien-3beta-ol + 2 Cytochromes-B-Oxidized + H2O

29. RXN-11938
   (24Z)-4alpha-carboxy-stigmasta-7,24(241)-dien-3beta-ol + NAD → CO2 + 5alpha-stigmasta-7,Z-24(28)-dien-3-one + NADH

30. RXN-11939, EC 1.1.1.270
   5alpha-stigmasta-7,Z-24(28)-dien-3-one + NADPH + H+ → avenasterol + NADP

31. RXN-4209, EC 1.14.19.20
   avenasterol + 2 FERROCYTOCHROME-B5 + O2 + 2 H+ → 5-Dehydroavenasterol + 2 Cytochromes-B-Oxidized + 2 H2O

32. RXN-4210, EC 1.3.1.21
   5-Dehydroavenasterol + NADPH + H+ → delta5-Avenasterol + NADP

33. RXN-4221
   delta5-Avenasterol → delta24-25-sitosterol
   Evidence: PMID 9761794

34. RXN-4224
   delta24-25-sitosterol + NADPH + H+ → Sitosterol + NADP
   Evidence: PMID 9761794

35. RXN-4243, EC 1.14.19.41
   Sitosterol + O2 + Red-NADPH-Hemoprotein-Reductases → Stigmasterol + Flavin + 2 H2O
   Evidence: PMID 12226510, 11319028